# Two-component system - Saccharolobus islandicus Y.G.57.14
KEGG pathway siy02020
Organism: Saccharolobus islandicus Y.G.57.14 (Prokaryotes > Archaea > Thermoproteota > Saccharolobus)
The steps and any description are KEGG's general ones. This genome's genes are matched to them by orthology.
Class: Environmental Information Processing > Signal transduction

Two-component signal transduction systems enable bacteria to sense, respond, and adapt to changes in their environment or in their intracellular state. Each two-component system consists of a sensor protein-histidine kinase (HK) and a response regulator (RR). In the prototypical two-component pathway, the sensor HK phosphorylates its own conserved His residue in response to a signal(s) in the environment. Subsequently, the phosphoryl group of HK is transferred onto a specific Asp residue on the RR. The activated RR can then effect changes in cellular physiology, often by regulating gene expression. Two-component pathways thus often enable cells to sense and respond to stimuli by inducing changes in transcription.

## Genes
* YG5714_1708: phosphate ABC transporter, periplasmic phosphate-binding protein [K02040]
* YG5714_0436: Citrate (pro-3S)-lyase [K01644; EC 4.1.3.34]
* YG5714_1999: triphosphoribosyl-dephospho-CoA protein [K05966; EC 2.4.2.52]
* YG5714_2590: Malate dehydrogenase (oxaloacetate-decarboxylating) (NADP(+)) [K00027; EC 1.1.1.38]
* YG5714_1853: glutamine synthetase, type I [K01915; EC 6.3.1.2]
* YG5714_0235: glutamine synthetase catalytic region [K01915; EC 6.3.1.2]
* YG5714_2928: Glutamate--ammonia ligase [K01915; EC 6.3.1.2]
* YG5714_0817: Propanoyl-CoA C-acyltransferase [K00626; EC 2.3.1.9]
* YG5714_1016: acetyl-CoA acetyltransferase [K00626; EC 2.3.1.9]
* YG5714_1017: Propanoyl-CoA C-acyltransferase [K00626; EC 2.3.1.9]
* YG5714_0177: acetyl-CoA acetyltransferase [K00626; EC 2.3.1.9]
* YG5714_2586: Thiolase [K00626; EC 2.3.1.9]
* YG5714_2863: Propanoyl-CoA C-acyltransferase [K00626; EC 2.3.1.9]
* YG5714_1590: acetyl-CoA C-acetyltransferase (acetoacetyl-CoA thiolase) (AcaB-1) [K00626; EC 2.3.1.9]
* YG5714_2791: Propanoyl-CoA C-acyltransferase [K00626; EC 2.3.1.9]
